myb71 (jotech/gapseq): long-chain fatty acid activation
Organism: an organism or community that the file does not name
33 reactions and 3 genes.

- ATP + CoA + Butyrate → PPi + H+ + AMP + Butyryl-CoA in the cytosol. Butanoate:CoA ligase (AMP-forming) (EC 6.2.1.2, 6.2.1.3), encoded by MYb71_1_309 or MYb71_1_622 or MYb71_2_1248.
- ATP + CoA + Palmitate → PPi + H+ + AMP + Palmitoyl-CoA in the cytosol. Palmitate:CoA ligase (AMP-forming) (EC 6.2.1.2, 6.2.1.3), encoded by MYb71_1_309 or MYb71_1_622 or MYb71_2_1248.
- ATP + CoA + fa1 → PPi + AMP + fa1coa in the cytosol. FACOAL140(ISO) (EC 6.2.1.2, 6.2.1.3), encoded by MYb71_1_309 or MYb71_1_622 or MYb71_2_1248.
- ATP + CoA + fa4 → PPi + AMP + fa4coa in the cytosol. FACOAL150(anteiso) (EC 6.2.1.2, 6.2.1.3), encoded by MYb71_1_309 or MYb71_1_622 or MYb71_2_1248.
- ATP + CoA + fa3 → PPi + AMP + fa3coa in the cytosol. FACOAL150(ISO) (EC 6.2.1.2, 6.2.1.3), encoded by MYb71_1_309 or MYb71_1_622 or MYb71_2_1248.
- ATP + CoA + fa6 → PPi + AMP + fa6coa in the cytosol. FACOAL160(ISO) (EC 6.2.1.2, 6.2.1.3), encoded by MYb71_1_309 or MYb71_1_622 or MYb71_2_1248.
- ATP + CoA + fa12 → PPi + AMP + fa12coa in the cytosol. FACOAL170(anteiso) (EC 6.2.1.2, 6.2.1.3), encoded by MYb71_1_309 or MYb71_1_622 or MYb71_2_1248.
- ATP + CoA + fa11 → PPi + AMP + fa11coa in the cytosol. FACOAL170(ISO) (EC 6.2.1.2, 6.2.1.3), encoded by MYb71_1_309 or MYb71_1_622 or MYb71_2_1248.
- ATP + CoA + Myristic acid → PPi + H+ + AMP + Myristoyl-CoA in the cytosol. acyl-coenzyme A ligase (EC 6.2.1.2, 6.2.1.3), encoded by MYb71_1_309 or MYb71_1_622 or MYb71_2_1248.
- ATP [cytosol] + CoA [cytosol] + H+ [extracellular space] + Decanoate [extracellular space] → PPi [cytosol] + 2 H+ [cytosol] + AMP [cytosol] + Decanoyl-CoA [cytosol]. fatty-acid-CoA ligase (decanoate transport via vectoral Co-A coupling) (EC 6.2.1.2, 6.2.1.3), encoded by MYb71_1_309 or MYb71_1_622 or MYb71_2_1248.
- ATP [cytosol] + CoA [cytosol] + H+ [extracellular space] + ddca [extracellular space] → PPi [cytosol] + 2 H+ [cytosol] + AMP [cytosol] + Lauroyl-CoA [cytosol]. fatty-acid-CoA ligase (dodecanoate transport via vectoral Co-A coupling) (EC 6.2.1.2, 6.2.1.3), encoded by MYb71_1_309 or MYb71_1_622 or MYb71_2_1248.
- ATP [cytosol] + CoA [cytosol] + H+ [extracellular space] + Myristic acid [extracellular space] → PPi [cytosol] + 2 H+ [cytosol] + AMP [cytosol] + Myristoyl-CoA [cytosol]. fatty-acid-CoA ligase (tetradecanoate transport via vectoral Co-A coupling) (EC 6.2.1.2, 6.2.1.3), encoded by MYb71_1_309 or MYb71_1_622 or MYb71_2_1248.
- ATP [cytosol] + CoA [cytosol] + H+ [extracellular space] + tetradecenoate [extracellular space] → PPi [cytosol] + H+ [cytosol] + AMP [cytosol] + Tetradecenoyl-CoA [cytosol]. fatty-acid-CoA ligase (tetradecenoate transport via vectoral Co-A coupling) (EC 6.2.1.2, 6.2.1.3), encoded by MYb71_1_309 or MYb71_1_622 or MYb71_2_1248.
- ATP [cytosol] + CoA [cytosol] + H+ [extracellular space] + Palmitate [extracellular space] → PPi [cytosol] + 2 H+ [cytosol] + AMP [cytosol] + Palmitoyl-CoA [cytosol]. fatty-acid-CoA ligase (hexadecanoate transport via vectoral Co-A coupling) (EC 6.2.1.2, 6.2.1.3), encoded by MYb71_1_309 or MYb71_1_622 or MYb71_2_1248.
- ATP [cytosol] + CoA [cytosol] + H+ [extracellular space] + hexadecenoate [extracellular space] → PPi [cytosol] + H+ [cytosol] + AMP [cytosol] + Hexadecenoyl-CoA [cytosol]. fatty-acid-CoA ligase (hexadecenoate transport via vectoral Co-A coupling) (EC 6.2.1.2, 6.2.1.3), encoded by MYb71_1_309 or MYb71_1_622 or MYb71_2_1248.
- ATP [cytosol] + CoA [cytosol] + H+ [extracellular space] + ocdca [extracellular space] → PPi [cytosol] + 2 H+ [cytosol] + AMP [cytosol] + strcoa [cytosol]. fatty-acid-CoA ligase (octadecanoate transport via vectoral Co-A coupling) (EC 6.2.1.2, 6.2.1.3), encoded by MYb71_1_309 or MYb71_1_622 or MYb71_2_1248.
- ATP [cytosol] + CoA [cytosol] + H+ [extracellular space] + octadecenoate [extracellular space] → PPi [cytosol] + H+ [cytosol] + AMP [cytosol] + Octadecenoyl-CoA [cytosol]. fatty-acid-CoA ligase (octadecenoate transport via vectoral Co-A coupling) (EC 6.2.1.2, 6.2.1.3), encoded by MYb71_1_309 or MYb71_1_622 or MYb71_2_1248.
- ATP [cytosol] + CoA [cytosol] + H+ [extracellular space] + Hexanoate [extracellular space] → PPi [cytosol] + 2 H+ [cytosol] + AMP [cytosol] + Hexanoyl-CoA [cytosol]. fatty-acid-CoA ligase (hexanoate transport via vectoral Co-A coupling) (EC 6.2.1.2, 6.2.1.3), encoded by MYb71_1_309 or MYb71_1_622 or MYb71_2_1248.
- ATP [cytosol] + CoA [cytosol] + H+ [extracellular space] + octanoate [extracellular space] → PPi [cytosol] + 2 H+ [cytosol] + AMP [cytosol] + Octanoyl-CoA [cytosol]. fatty-acid-CoA ligase (octanoate transport via vectoral Co-A coupling) (EC 6.2.1.2, 6.2.1.3), encoded by MYb71_1_309 or MYb71_1_622 or MYb71_2_1248.
- ATP + CoA + octanoate → PPi + H+ + AMP + Octanoyl-CoA in the cytosol. octanoyl-CoA ligase (EC 6.2.1.2, 6.2.1.3), encoded by MYb71_1_309 or MYb71_1_622 or MYb71_2_1248.
- ATP + CoA + octadecynoate → PPi + AMP + Octadecynoyl-CoA in the cytosol. fatty-acid--CoA ligase (octadecynoate) (EC 6.2.1.2, 6.2.1.3), encoded by MYb71_1_309 or MYb71_1_622 or MYb71_2_1248.
- ATP + CoA + ocdca → PPi + H+ + AMP + strcoa in the cytosol. acyl-coenzyme A ligase (EC 6.2.1.2, 6.2.1.3), encoded by MYb71_1_309 or MYb71_1_622 or MYb71_2_1248.
- ATP + CoA + ddca → PPi + H+ + AMP + Lauroyl-CoA in the cytosol. acyl-coenzyme A ligase (EC 6.2.1.2, 6.2.1.3), encoded by MYb71_1_309 or MYb71_1_622 or MYb71_2_1248.
- ATP + CoA + Decanoate → PPi + H+ + AMP + Decanoyl-CoA in the cytosol. fatty-acid--CoA ligase (decanoate), peroxisomal (EC 6.2.1.2, 6.2.1.3), encoded by MYb71_1_309 or MYb71_1_622 or MYb71_2_1248.
- ATP + CoA + Fatty acid (Iso-C16:1) ⇌ PPi + H+ + AMP + Iso-C16:1 CoA in the cytosol. fatty-acid--CoA ligase (Iso-C16:1) (EC 6.2.1.2, 6.2.1.3), encoded by MYb71_1_309 or MYb71_1_622 or MYb71_2_1248.
- ATP + CoA + Fatty acid (Anteiso-C17:1) ⇌ PPi + H+ + AMP + Anteiso-C17:1 CoA in the cytosol. fatty-acid--CoA ligase (anteiso-C17:1) (EC 6.2.1.2, 6.2.1.3), encoded by MYb71_1_309 or MYb71_1_622 or MYb71_2_1248.
- ATP + CoA + Fatty acid (Iso-C17:1) ⇌ PPi + H+ + AMP + Iso-C17:1 CoA in the cytosol. fatty-acid--CoA ligase (Iso-C17:1) (EC 6.2.1.2, 6.2.1.3), encoded by MYb71_1_309 or MYb71_1_622 or MYb71_2_1248.
- ATP + CoA + fa1 → PPi + AMP + Iso-C14:0 CoA in the cytosol. fatty-acid--CoA ligase (Iso-C14:0) (EC 6.2.1.2, 6.2.1.3), encoded by MYb71_1_309 or MYb71_1_622 or MYb71_2_1248.
- ATP + CoA + fa4 → PPi + AMP + Anteiso-C15:0 CoA in the cytosol. fatty-acid--CoA ligase (anteiso-C15:0) (EC 6.2.1.2, 6.2.1.3), encoded by MYb71_1_309 or MYb71_1_622 or MYb71_2_1248.
- ATP + CoA + fa3 → PPi + AMP + Iso-C15:0 CoA in the cytosol. fatty-acid--CoA ligase (Iso-C15:0) (EC 6.2.1.2, 6.2.1.3), encoded by MYb71_1_309 or MYb71_1_622 or MYb71_2_1248.
- ATP + CoA + fa6 → PPi + AMP + Iso-C16:0 CoA in the cytosol. fatty-acid--CoA ligase (Iso-C16:0) (EC 6.2.1.2, 6.2.1.3), encoded by MYb71_1_309 or MYb71_1_622 or MYb71_2_1248.
- ATP + CoA + fa11 → PPi + AMP + Iso-C17:0 CoA in the cytosol. fatty-acid--CoA ligase (Iso-C17:0) (EC 6.2.1.2, 6.2.1.3), encoded by MYb71_1_309 or MYb71_1_622 or MYb71_2_1248.
- ATP + CoA + Oleate → PPi + H+ + AMP + cis-octadec-9-enoyl-coa in the cytosol. acyl coa transferase (c18:1(c9)) (EC 6.2.1.2, 6.2.1.3), encoded by MYb71_1_309 or MYb71_1_622 or MYb71_2_1248.

Genes: MYb71_1_309, MYb71_1_622, MYb71_2_1248